Path2Models BMID000000142368: Sulfur metabolism
Organism: Streptococcus dysgalactiae subsp. equisimilis RE378
2 reactions and 2 genes.
The model assigns no subsystems; reactions are grouped by the KEGG pathway of their KEGG reaction, so a group may be only a fragment of its pathway. Arrows are two-way because the pipeline did not curate directions.

1. O3-acetyl-L-serine:hydrogen-sulfide 2-amino-2-carboxyethyltransferase (MNXR30965_i), EC 2.5.1.47, 2.5.1.49, 2.5.1.65, 4.2.99.8
   acetate + L-cysteine zwitterion <=> O-acetyl-L-serine zwitterion + hydrogen sulfide  (intracellular)
   Genes: GGS_1518
   KEGG R00897

2. acetyl-CoA:L-serine O-acetyltransferase (MNXR4808_i), EC 2.3.1.30
   CoA + O-acetyl-L-serine zwitterion <=> acetyl-CoA(4-) + L-serine  (intracellular)
   Genes: GGS_0242
   KEGG R00586

Genes: GGS_1518, GGS_0242